One subsystem of akk_GCF_023516715.1 (Zhangjyfree/fast-mic-manuscript), a genome-scale metabolic model of an organism or community that the file does not name: 3 reactions and 1 gene.

1. S-Adenosyl-L-methionine:uroporphyrin-III C-methyltransferase, EC 2.1.1.107
   2 S-Adenosyl-L-methionine + UroporphyrinogenIII <=> H+ + 2 S-Adenosyl-homocysteine + Precorrin 2  (cytosol)
   Genes: NZ_JAMGSI010000002_1_388

2. S-adenosyl-L-methionine:uroporphyrinogen-III C-methyltransferase, EC 2.1.1.107
   S-Adenosyl-L-methionine + UroporphyrinogenIII <=> H+ + S-Adenosyl-homocysteine + Precorrin 1  (cytosol)
   Genes: NZ_JAMGSI010000002_1_388

3. S-adenosyl-L-methionine:precorrin-1 C-methyltransferase, EC 2.1.1.107
   S-Adenosyl-L-methionine + Precorrin 1 <=> S-Adenosyl-homocysteine + Precorrin 2  (cytosol)
   Genes: NZ_JAMGSI010000002_1_388

Subsystem: siroheme biosynthesis